AGORA2 Staphylococcus aureus M0871: NAD metabolism
Organism: Staphylococcus aureus M0871
10 reactions and 8 genes.

- ATP + NAD+ → ADP + H+ + NADP+ in the cytosol. NAD Kinase (EC 2.7.1.23), encoded by B465_RS08265. Rhea 18632; KEGG R00104; MetaNetX MNXR101882.
- dTTP + NAD+ → dTDP + H+ + NADP+ in the cytosol. NAD kinase (dTTP) (EC 2.7.1.23), encoded by B465_RS08265. MetaNetX MNXR94325.
- phosphate + N-Ribosylnicotinamide ⇌ H+ + Nicotinamide + alpha-D-Ribose 1-phosphate in the cytosol. Purine-Nucleoside Phosphorylase (EC 2.4.2.-, 2.4.2.1), encoded by B465_RS14265 or B465_RS04510. KEGG R02294; MetaNetX MNXR103048.
- H2O + Nicotinamide → Nicotinate + Ammonium in the cytosol. nicotinamidase (EC 3.5.1.19), encoded by B465_RS13240. MetaNetX MNXR83458.
- H+ + Nicotinate + 5-Phospho-alpha-D-ribose 1-diphosphate → Nicotinate D-ribonucleotide + Diphosphate in the cytosol. NAPRTase (EC 2.4.2.11), encoded by B465_RS13215. MetaNetX MNXR101910.
- ATP + H+ + Nicotinate D-ribonucleotide → Deamino-NAD+ + Diphosphate in the cytosol. Nicotinate-Nucleotide Adenylyltransferase (EC 2.7.7.1, 2.7.7.18), encoded by 1213729.3.1459_4.peg. Rhea 22863; KEGG R03005; MetaNetX MNXR101978.
- ATP + Deamino-NAD+ + Ammonium → AMP + H+ + NAD+ + Diphosphate in the cytosol. NAD synthase (nh3) (EC 6.3.1.5, 6.3.5.1), encoded by 1213729.3.1806.peg. Rhea 21191; KEGG R00189; MetaNetX MNXR101897.
- 5,6-Dimethylbenzimidazole + Nicotinate D-ribonucleotide → N1-(5-Phospho-alpha-D-ribosyl)-5,6-dimethylbenzimidazole + H+ + Nicotinate in the cytosol. Nicotinate-nucleotide dimethylbenzimidazole phosphoribosyltransferase (EC 2.4.2.21), no gene assigned. MetaNetX MNXR3837.
- H+ + Nicotinate + alpha-D-Ribose 1-phosphate ⇌ Nicotinate D-ribonucleoside + phosphate in the cytosol. nucleotide phosphatase (EC 2.4.2.1), encoded by B465_RS04510 or B465_RS14265. MetaNetX MNXR3856.
- H2O + Nicotinate D-ribonucleotide → Nicotinate D-ribonucleoside + phosphate in the cytosol. Nicotinate D-Ribonucleotide Phosphohydrolase (EC 3.1.3.-, 3.1.3.5), encoded by B465_RS17220. Rhea 30938; KEGG R03346; MetaNetX MNXR102027.